One subsystem of Path2Models BMID000000142236, a genome-scale metabolic model of Listeria monocytogenes serotype 7 str. SLCC2482: 2 reactions and 1 gene.
The model assigns no subsystems; reactions are grouped by the KEGG pathway of their KEGG reaction, so a group may be only a fragment of its pathway. Arrows are two-way because the pipeline did not curate directions.

1. trans-3-Chloro-2-propene-1-ol:NAD+ oxidoreductase, EC 1.1.1.1
   H(+) + NADH(2-) + trans-3-Chloroallyl aldehyde <=> 3-chloroprop-2-en-1-ol + NAD(+)  (intracellular)
   Genes: LMOSLCC2482_1695
   KEGG R05233

2. cis-3-chloro-2-propene-1-ol:NAD+ oxidoreductase, EC 1.1.1.1
   H(+) + NADH(2-) + cis-3-Chloroallyl aldehyde <=> cis-3-chloroprop-2-en-1-ol + NAD(+)  (intracellular)
   Genes: LMOSLCC2482_1695
   KEGG R05234

Subsystem: Chloroalkane and chloroalkene degradation